Path2Models BMID000000141340: Lysine biosynthesis
Organism: Corynebacterium glutamicum (strain R)
17 reactions and 26 genes.
The model assigns no subsystems; reactions are grouped by the KEGG pathway of their KEGG reaction, so a group may be only a fragment of its pathway. Arrows are two-way because the pipeline did not curate directions.

1. ATP:L-aspartate 4-phosphotransferase, EC 2.7.2.4
   ATP + L-aspartate(1-) <-> 4-phosphonato-L-aspartic acid(2-) + ADP  (intracellular)
   Genes: cgR_0328 or MetaCyc_GJBE_346_MONOMER

2. L-Aspartate-4-semialdehyde:NADP+ oxidoreductase (phosphorylating), EC 1.2.1.11
   H(+) + 4-phosphonato-L-aspartic acid(2-) + NADPH <-> L-aspartate 4-semialdehyde + NADP(+) + phosphate  (intracellular)
   Genes: cgR_0329 or MetaCyc_GJBE_347_MONOMER

3. L-Homoserine:NAD+ oxidoreductase, EC 1.1.1.3
   H(+) + NADH(2-) + L-aspartate 4-semialdehyde <-> L-homoserine zwitterion + NAD(+)  (intracellular)
   Genes: cgR_1262

4. L-homoserine:NADP+ oxidoreductase, EC 1.1.1.3
   H(+) + L-aspartate 4-semialdehyde + NADPH <-> L-homoserine zwitterion + NADP(+)  (intracellular)
   Genes: cgR_1262 or MetaCyc_GJBE_1311_MONOMER

5. 2,3,4,5-Tetrahydrodipicolinate:NADP+ oxidoreductase, EC 1.3.1.26
   H(+) + NADPH + (S)-2,3-dihydrodipicolinate <-> (S)-2,3,4,5-tetrahydrodipicolinate(2-) + NADP(+)  (intracellular)
   Genes: cgR_1802

6. meso-2,6-diaminoheptanedioate:NADP+ oxidoreductase (deaminating), EC 1.4.1.16
   H2O + NADP(+) + meso-2,6-diaminopimelic acid dizwitterion <-> H(+) + NH4(+) + (S)-2-amino-6-oxopimelate + NADPH  (intracellular)
   Genes: cgR_2525

7. R04336, EC 3.5.99.-
   H(+) + H2O + (S)-2,3,4,5-tetrahydrodipicolinate(2-) <-> (S)-2-amino-6-oxopimelate  (intracellular)

8. 2,3,4,5-Tetrahydrodipicolinate:NAD+ oxidoreductase, EC 1.3.1.26
   H(+) + NADH(2-) + (S)-2,3-dihydrodipicolinate <-> (S)-2,3,4,5-tetrahydrodipicolinate(2-) + NAD(+)  (intracellular)
   Genes: cgR_1802

9. Succinyl-CoA:2,3,4,5-tetrahydropyridine-2,6-dicarboxylate N-succinyltransferase, EC 2.3.1.117
   H2O + (S)-2,3,4,5-tetrahydrodipicolinate(2-) + succinyl-CoA(5-) <-> CoA + L-2-succinylamino-6-oxoheptanedioate(3-)  (intracellular)
   Genes: cgR_1189 or cgR_1191

10. N-Succinyl-L-2,6-diaminoheptanedioate:2-oxoglutarate amino-transferase, EC 2.6.1.17
   L-2-succinylamino-6-oxoheptanedioate(3-) + L-glutamate <-> N-(3-carboxylatopropionyl)-LL-2,6-diaminopimelate(2-) + 2-oxoglutarate  (intracellular)
   Genes: cgR_0928 or MetaCyc_GJBE_1233_MONOMER

11. N-Succinyl-LL-2,6-diaminoheptanedioate amidohydrolase, EC 3.5.1.18
   succinate(2-) + (2S,6S)-2,6-diaminopimelic acid dizwitterion <-> N-(3-carboxylatopropionyl)-LL-2,6-diaminopimelate(2-) + H2O  (intracellular)
   Genes: cgR_1192 or MetaCyc_GJBE_1239_MONOMER

12. L-aspartate-4-semialdehyde hydro-lyase [adding pyruvate and cyclizing; (2S,4S)-4-hydroxy-2,3,4,5-tetrahydrodipicolinate-forming], EC 4.3.3.-, 4.3.3.7
   pyruvate + L-aspartate 4-semialdehyde <-> H(+) + H2O + (4S)-4-hydroxy-2,3,4,5-tetrahydro-(2S)-dipicolinate  (intracellular)
   Genes: cgR_1800 or cgR_2551 or MetaCyc_GJBE_1880_MONOMER

13. UDP-N-acetylmuramoyl-L-alanyl-D-glutamyl-meso-2,6-diaminoheptanedioate:D-alanyl-D-alanine ligase(ADP-forming), EC 6.3.2.10, 6.3.2.15
   H(+) + UDP-N-acetylmuramoyl-L-alanyl-D-glutamyl-6-carboxy-L-lysyl-D-alanyl-D-alanine + ADP + phosphate <-> UDP-N-acetylmuramoyl-L-alanyl-D-gamma-glutamyl-meso-2,6-diaminoheptanedioate(4-) + ATP + D-alanyl-D-alanine  (intracellular)
   Genes: cgR_2044 or MetaCyc_GJBE_2130_MONOMER

14. UDP-N-acetylmuramoyl-L-alanyl-D-glutamate:(L)-meso-2,6-diaminoheptanedioate gamma-ligase (ADP-forming), EC 6.3.2.13
   H(+) + UDP-N-acetylmuramoyl-L-alanyl-D-gamma-glutamyl-meso-2,6-diaminoheptanedioate(4-) + ADP + phosphate <-> ATP + meso-2,6-diaminopimelic acid dizwitterion + UDP-N-acetylmuramoyl-L-alanyl-D-glutamate(4-)  (intracellular)
   Genes: cgR_2045 or MetaCyc_GJBE_2131_MONOMER

15. LL-2,6-Diaminoheptanedioate 2-epimerase, EC 5.1.1.7
   (2S,6S)-2,6-diaminopimelic acid dizwitterion <-> meso-2,6-diaminopimelic acid dizwitterion  (intracellular)
   Genes: cgR_1773 or MetaCyc_GJBE_1853_MONOMER

16. meso-2,6-diaminoheptanedioate carboxy-lyase (L-lysine-forming), EC 4.1.1.20
   H(+) + meso-2,6-diaminopimelic acid dizwitterion <-> CO(2) + L-lysinium(1+)  (intracellular)
   Genes: cgR_1260 or cgR_2017

17. 2-Hydroxybutane-1,2,4-tricarboxylate hydro-lyase, EC 4.2.1.114, 4.2.1.36, 4.2.1.79
   H2O + but-1-ene-1,2,4-tricarboxylate <-> (2R)-homocitrate  (intracellular)
   Genes: cgR_1598